Cardiolipin Biosynthesis CL(20:2(11Z,14Z)/16:0/16:0/18:4(6Z,9Z,12Z,15Z)) (SMP0661163)

Organism: Rattus norvegicus
Category: Metabolite Pathway / Metabolic
Propagated by homology from SMP0220630

Description:
Cardiolipin (CL) is an important component of the inner mitochondrial membrane where it constitutes about 20% of the total lipid composition. It is essential for the optimal function of numerous enzymes that are involved in mitochondrial energy metabolism (Wikipedia). Cardiolipin biosynthesis occurs mainly in the mitochondria, but there also exists an alternative synthesis route for CDP-diacylglycerol that takes place in the endoplasmic reticulum. This second route may supplement this pathway. All membrane-localized enzymes are coloured dark green in the image. First, dihydroxyacetone phosphate (or glycerone phosphate) from glycolysis is used by the cytosolic enzyme glycerol-3-phosphate dehydrogenase [NAD(+)] to synthesize sn-glycerol 3-phosphate. Second, the mitochondrial outer membrane enzyme glycerol-3-phosphate acyltransferase esterifies an acyl-group to the sn-1 position of sn-glycerol 3-phosphate to form 1-acyl-sn-glycerol 3-phosphate (lysophosphatidic acid or LPA). Third, the enzyme 1-acyl-sn-glycerol-3-phosphate acyltransferase converts LPA into phosphatidic acid (PA or 1,2-diacyl-sn-glycerol 3-phosphate) by esterifying an acyl-group to the sn-2 position of the glycerol backbone. PA is then transferred to the inner mitochondrial membrane to continue cardiolipin synthesis. Fourth, magnesium-dependent phosphatidate cytidylyltransferase catalyzes the conversion of PA into CDP-diacylglycerol. Fifth, CDP-diacylglycerol--glycerol-3-phosphate 3-phosphatidyltransferase synthesizes phosphatidylglycerophosphate (PGP). Sixth, phosphatidylglycerophosphatase and protein-tyrosine phosphatase dephosphorylates PGP to form phosphatidylglycerol (PG). Last, cardiolipin synthase catalyzes the synthesis of cardiolipin by transferring a phosphatidyl group from a second CDP-diacylglycerol to PG. It requires a divalent metal cation cofactor.

References:
PMID 15057822, PMID 22673903, PMID 15489334, PMID 15632090